Biosynthesis of secondary metabolites - Oreochromis aureus (blue tilapia) (part 2 of 3)
KEGG pathway oau01110
Organism: Oreochromis aureus (blue tilapia) (Eukaryotes > Animals > Fishes > other Teleostei)
The steps and any description are KEGG's general ones. This genome's genes are matched to them by orthology.

[Further reactions]
  Pyruvate <=> Acetyl-CoA. Pyruvate + CoA + NAD+ <=> Acetyl-CoA + CO2 + NADH + H+ (R00209, EC 1.2.1.104). Catalysed by pyruvate dehydrogenase E1 component subunit alpha: 116310071, 116333025, pdha1a (116336209); pyruvate dehydrogenase E1 component subunit beta: pdhb (116313712); dihydrolipoyl dehydrogenase: dldh; pyruvate dehydrogenase E2 component (dihydrolipoyllysine-residue acetyltransferase): dlat (116336204).
  Oxaloacetate <=> Phosphoenolpyruvate. GTP + Oxaloacetate <=> GDP + Phosphoenolpyruvate + CO2 (R00431, EC 4.1.1.32). Catalysed by phosphoenolpyruvate carboxykinase (GTP): pck2 (116312690), pck1 (116317115).
  Oxaloacetate <=> Phosphoenolpyruvate. ITP + Oxaloacetate <=> IDP + Phosphoenolpyruvate + CO2 (R00726, EC 4.1.1.32). Catalysed by phosphoenolpyruvate carboxykinase (GTP): pck2, pck1.
  Sinapyl alcohol <=> Syringyl lignin (R03919, EC 1.11.1.7). Catalysed by peroxiredoxin 6: 116314195, prdx6 (116331141).
  3,4-Dihydroxy-L-phenylalanine <=> Dopamine. 3,4-Dihydroxy-L-phenylalanine <=> Dopamine + CO2 (R02080, EC 4.1.1.28). Catalysed by aromatic-L-amino-acid/L-tryptophan decarboxylase: ddc.
  Dopamine <=> 3,4-Dihydroxyphenylacetaldehyde. Dopamine + H2O + Oxygen <=> 3,4-Dihydroxyphenylacetaldehyde + Ammonia + Hydrogen peroxide (R04300, EC 1.4.3.21, 1.4.3.4). Catalysed by monoamine oxidase: si:ch211-127i16.2 (116319666), 116324645; primary-amine oxidase: aoc2 (116335599).
  L-Tyrosine <=> 3-(4-Hydroxyphenyl)pyruvate. L-Tyrosine + H2O + Oxygen <=> 3-(4-Hydroxyphenyl)pyruvate + Ammonia + Hydrogen peroxide (R00729, EC 1.4.3.2). Catalysed by L-amino-acid oxidase: 116311629, 116311630, il4i1 (116312996), 116313896, 116331917, 116333564.
  L-Tyrosine <=> 3,4-Dihydroxy-L-phenylalanine. L-Tyrosine + Oxygen <=> 3,4-Dihydroxy-L-phenylalanine + H2O (R00731, EC 1.14.18.1). Catalysed by tyrosinase: tyr (116322990), 116331461.
  L-Tyrosine <=> 3-(4-Hydroxyphenyl)pyruvate. L-Tyrosine + 2-Oxoglutarate <=> 3-(4-Hydroxyphenyl)pyruvate + L-Glutamate (R00734, EC 2.6.1.1, 2.6.1.5). Catalysed by tyrosine aminotransferase: tat; aspartate aminotransferase, cytoplasmic: got1l1, 116315580, got1; aspartate aminotransferase, mitochondrial: got2b.
  L-Tyrosine <=> Tyramine. L-Tyrosine <=> Tyramine + CO2 (R00736, EC 4.1.1.28). Catalysed by aromatic-L-amino-acid/L-tryptophan decarboxylase: ddc.
  Tyramine <=> Dopamine. Tyramine + Oxygen + NADH + H+ <=> Dopamine + NAD+ + H2O (R02383, EC 1.14.18.1). Catalysed by tyrosinase: tyr, 116331461.
  L-Tyrosine <=> 3,4-Dihydroxy-L-phenylalanine. L-Tyrosine + Tetrahydrobiopterin + Oxygen <=> 3,4-Dihydroxy-L-phenylalanine + 4a-Hydroxytetrahydrobiopterin (R07212, EC 1.14.16.2). Catalysed by tyrosine 3-monooxygenase: th2 (116325448), th (116328933).
  Coniferyl alcohol <=> Guaiacyl lignin (R02596, EC 1.11.1.7). Catalysed by peroxiredoxin 6: 116314195, prdx6.
  4-Coumaryl alcohol <=> p-Hydroxyphenyl lignin (R04007, EC 1.11.1.7). Catalysed by peroxiredoxin 6: 116314195, prdx6.
  Dimethylallyl diphosphate <=> tRNA containing 6-isopentenyladenosine. Dimethylallyl diphosphate + tRNA adenine <=> Diphosphate + tRNA containing 6-isopentenyladenosine (R01122, EC 2.5.1.75). Catalysed by tRNA dimethylallyltransferase: trit1 (116320539).
  Menaquinone <=> Menaquinol. Menaquinone + H+ + NADH <=> Menaquinol + NAD+ (R02964, EC 1.6.5.2). Catalysed by NAD(P)H dehydrogenase (quinone): 116319129, 116328788, 116328799, 116328800, 116328820, 116328822, 120432715, 120441435.
  Menaquinol <=> 2,3-Epoxymenaquinone. 2,3-Epoxymenaquinone + Gla protein + H2O <=> Menaquinol + Gla protein precursor + CO2 + Oxygen (R09991, EC 4.1.1.90). Catalysed by vitamin K-dependent gamma-carboxylase: ggcx (116322404).
  Menaquinone <=> 2,3-Epoxymenaquinone. 2,3-Epoxymenaquinone + Dithiothreitol <=> Menaquinone + Oxidized dithiothreitol + H2O (R09992, EC 1.17.4.4). Catalysed by vitamin-K-epoxide reductase (warfarin-sensitive): vkorc1 (116321898), vkorc1l1 (116324375).
  Phylloquinol <=> Phylloquinone. Phylloquinone + NADH + H+ <=> Phylloquinol + NAD+ (R03816, EC 1.6.5.2). Catalysed by NAD(P)H dehydrogenase (quinone): 116319129, 116328788, 116328799, 116328800, 116328820, 116328822, 120432715, 120441435.
  Phylloquinone <=> Vitamin K1 epoxide. Phylloquinone + Oxidized dithiothreitol + H2O <=> Vitamin K1 epoxide + Dithiothreitol (R03511, EC 1.17.4.4). Catalysed by vitamin-K-epoxide reductase (warfarin-sensitive): vkorc1, vkorc1l1.
  Phylloquinol <=> Vitamin K1 epoxide. Gla protein + Vitamin K1 epoxide + H2O <=> Gla protein precursor + Phylloquinol + CO2 + Oxygen (R05144, EC 4.1.1.90). Catalysed by vitamin K-dependent gamma-carboxylase: ggcx.
  L-Histidine <=> Histamine. L-Histidine <=> Histamine + CO2 (R01167, EC 4.1.1.22). Catalysed by histidine decarboxylase: hdc (116311714).
  2-Oxoglutarate <=> Succinyl-CoA. 2-Oxoglutarate + CoA + NAD+ <=> Succinyl-CoA + CO2 + NADH + H+ (R08549, EC 1.2.1.105). Catalysed by 2-oxoglutarate dehydrogenase E1 component: ogdhb (116314852), ogdhl (116316642), ogdha (116328427); dihydrolipoyl dehydrogenase: dldh; 2-oxoglutarate dehydrogenase E2 component (dihydrolipoamide succinyltransferase): dlst (116313327), 116314110.
  L-Glutamate <=> L-Glutamyl 5-phosphate. ATP + L-Glutamate <=> ADP + L-Glutamyl 5-phosphate (R00239, EC 2.7.2.11). Catalysed by delta-1-pyrroline-5-carboxylate synthetase: 116318572, aldh18a1 (116327496).
  L-Glutamate <=> N-Acetyl-L-glutamate. Acetyl-CoA + L-Glutamate <=> CoA + N-Acetyl-L-glutamate (R00259, EC 2.3.1.1). Catalysed by N-acetylglutamate synthase: nags (116319536).
  Uroporphyrinogen I <=> Coproporphyrinogen I. Uroporphyrinogen I <=> Coproporphyrinogen I + 4 CO2 (R04972, EC 4.1.1.37). Catalysed by uroporphyrinogen decarboxylase: urod.
  Coproporphyrinogen III <=> Coproporphyrin III. Coproporphyrinogen III + 3 Oxygen <=> Coproporphyrin III + 3 Hydrogen peroxide (R04178, EC 1.3.3.15). Catalysed by protoporphyrinogen/coproporphyrinogen III oxidase: ppox.
  Heme <=> Biliverdin. Heme + 3 [Reduced NADPH---hemoprotein reductase] + 3 Oxygen <=> Biliverdin + CO + Fe2+ + 3 [Oxidized NADPH---hemoprotein reductase] + 3 H2O (R00311, EC 1.14.14.18). Catalysed by heme oxygenase 1: 116321400, hmox1a (116326933); heme oxygenase 2: hmox2a (116310603), hmox2b (116321440).
  Heme <=> Heme O. Heme + H2O + trans,trans-Farnesyl diphosphate <=> Heme O + Diphosphate (R07411, EC 2.5.1.141). Catalysed by heme o synthase: cox10 (116336309).
  Heme O <=> Heme A. Heme O + H2O + 2 Acceptor <=> Heme A + 2 Reduced acceptor (R07412, EC 1.17.99.9). Catalysed by heme a synthase: cox15 (116319613).
  3-Phospho-D-glycerate <=> 3-Phospho-D-glyceroyl phosphate. ATP + 3-Phospho-D-glycerate <=> ADP + 3-Phospho-D-glyceroyl phosphate (R01512, EC 2.7.2.3). Catalysed by phosphoglycerate kinase: pgk1 (116319026).
  3-Phospho-D-glycerate <=> 3-Phosphonooxypyruvate. 3-Phospho-D-glycerate + NAD+ <=> 3-Phosphonooxypyruvate + NADH + H+ (R01513, EC 1.1.1.95). Catalysed by D-3-phosphoglycerate dehydrogenase / 2-oxoglutarate reductase: phgdh (116322974).
  L-Serine <=> Pyruvate. L-Serine <=> Pyruvate + Ammonia (R00220, EC 4.3.1.17, 4.3.1.19). Catalysed by threonine dehydratase: 116318514, 120443235; L-serine/L-threonine ammonia-lyase: sdsl (116311058), 116323077.
  L-Serine <=> O-Phospho-L-serine. O-Phospho-L-serine + H2O <=> L-Serine + Orthophosphate (R00582, EC 3.1.3.3). Catalysed by phosphoserine phosphatase: psph (116314711).
  O-Phospho-L-serine <=> 3-Phosphonooxypyruvate. O-Phospho-L-serine + 2-Oxoglutarate <=> 3-Phosphonooxypyruvate + L-Glutamate (R04173, EC 2.6.1.52). Catalysed by phosphoserine aminotransferase: psat1 (116312310).
  L-Serine <=> L-Cysteine. L-Serine + Hydrogen sulfide <=> L-Cysteine + H2O (R00891, EC 4.2.1.22). Catalysed by cystathionine beta-synthase: cbsb (116316021), 116318484.
  L-Serine <=> L-Cystathionine. L-Serine + L-Homocysteine <=> L-Cystathionine + H2O (R01290, EC 4.2.1.22). Catalysed by cystathionine beta-synthase: cbsb, 116318484.
  L-Cystathionine <=> L-Cysteine. L-Cystathionine + H2O <=> L-Cysteine + Ammonia + 2-Oxobutanoate (R01001, EC 4.4.1.1). Catalysed by cystathionine gamma-lyase: cth (116334662).
  L-Cystathionine <=> L-Homocysteine. L-Cystathionine + H2O <=> L-Homocysteine + Ammonia + Pyruvate (R01286, EC 4.4.1.13). Catalysed by kynurenine---oxoglutarate transaminase / cysteine-S-conjugate beta-lyase / glutamine---phenylpyruvate transaminase: 116312954, kyat1 (116331847).
  L-Homocysteine <=> L-Methionine. 5-Methyltetrahydrofolate + L-Homocysteine <=> Tetrahydrofolate + L-Methionine (R00946, EC 2.1.1.13). Catalysed by 5-methyltetrahydrofolate--homocysteine methyltransferase: mtr (116320199).
  2-Oxo-5-methylthiopentanoic acid <=> Homomethionine. 2-Oxo-5-methylthiopentanoic acid + L-Amino acid <=> Homomethionine + 2-Oxo acid (R08622, EC 2.6.1.-). Catalysed by branched-chain amino acid aminotransferase: bcat2, bcat1.
  L-Homocysteine <=> L-Methionine. Betaine + L-Homocysteine <=> N,N-Dimethylglycine + L-Methionine (R02821, EC 2.1.1.5). Catalysed by betaine-homocysteine S-methyltransferase: 116315584, 116328388, 116328389.
  L-Homocysteine <=> L-Methionine. S-Methyl-L-methionine + L-Homocysteine <=> 2 L-Methionine (R11063, EC 2.1.1.10). Catalysed by homocysteine S-methyltransferase: zgc:172121 (116313009).
  D-Glycerate <=> 2-Phospho-D-glycerate. D-Glycerate + ATP <=> 2-Phospho-D-glycerate + ADP (R08572, EC 2.7.1.165). Catalysed by glycerate 2-kinase: glyctk (116334253).
  2-Phospho-D-glycerate <=> Phosphoenolpyruvate. 2-Phospho-D-glycerate <=> Phosphoenolpyruvate + H2O (R00658, EC 4.2.1.11). Catalysed by enolase 1/2/3: eno1a (116309712), 116312136, eno1b (116313662), 116323784, eno3 (116329654); enolase 4: eno4 (116332174).
  2-Phospho-D-glycerate <=> 3-Phospho-D-glycerate (R01518, EC 5.4.2.11). Catalysed by 2,3-bisphosphoglycerate-dependent phosphoglycerate mutase: pgam1b (116315439), 116316638, pgam2 (116316894); bisphosphoglycerate/phosphoglycerate mutase: bpgm (116332722).
  Ammonia <=> L-Glutamine. L-Glutamine + H2O <=> L-Glutamate + Ammonia (R00256, EC 3.5.1.2, 6.3.5.5). Catalysed by glutaminase: 116309465, 116310920, 116317077, gls2b (116326848); carbamoyl-phosphate synthase / aspartate carbamoyltransferase / dihydroorotase: cad.
  L-Proline <=> (S)-1-Pyrroline-5-carboxylate. L-Proline + NAD+ <=> (S)-1-Pyrroline-5-carboxylate + NADH + H+ (R01248, EC 1.5.1.2). Catalysed by pyrroline-5-carboxylate reductase: pycr1a (116325230), pycr3 (116330454), pycr1b (116330837).
  L-Proline <=> (S)-1-Pyrroline-5-carboxylate. L-Proline + NADP+ <=> (S)-1-Pyrroline-5-carboxylate + NADPH + H+ (R01251, EC 1.5.1.2). Catalysed by pyrroline-5-carboxylate reductase: pycr1a, pycr3, pycr1b.
  L-Proline <=> (S)-1-Pyrroline-5-carboxylate. L-Proline + Quinone <=> (S)-1-Pyrroline-5-carboxylate + Hydroquinone (R01253, EC 1.5.5.2). Catalysed by proline dehydrogenase: prodha (116322446), prodhb (116326045).
  ATP + Glycerol <=> ADP + sn-Glycerol 3-phosphate (R00847, EC 2.7.1.30). Catalysed by glycerol kinase: 116327086, 116335021.
  ATP + Glycerone <=> ADP + Glycerone phosphate (R01011, EC 2.7.1.29). Catalysed by triose/dihydroxyacetone kinase / FAD-AMP lyase (cyclizing): tkfc (116323404).
  ADP <=> ATP. ATP + H2O <=> ADP + Orthophosphate (R00086, EC 3.6.1.15, 3.6.1.5). Catalysed by apyrase: entpd3 (116322571), entpd1 (116328777); nucleoside-triphosphatase: ntpcr (116318574).
  ATP + 1-Acylglycerol <=> ADP + 1-Acyl-sn-glycerol 3-phosphate (R02757, EC 2.7.1.94). Catalysed by acylglycerol kinase: agk (116309406).
  Links 1-Acylglycerol and Glycerol. 1-Acylglycerol + H2O <=> Glycerol + Fatty acid (R01351, EC 3.1.1.23). Catalysed by acylglycerol lipase: mgll (116324671); abhydrolase domain-containing protein 16A: abhd16a (116323770).
  Links Glycerol and D-Glyceraldehyde. Glycerol + NAD+ <=> D-Glyceraldehyde + NADH + H+ (R01036, EC 1.1.1.21). Catalysed by aldehyde reductase: 116328721, 116328727.
  Links D-Glyceraldehyde and D-Glycerate. D-Glyceraldehyde + NAD+ + H2O <=> D-Glycerate + NADH + H+ (R01752, EC 1.2.1.3). Catalysed by aldehyde dehydrogenase (NAD+): 116311445, 116311456, aldh3a2b, 116318447, aldh16a1; aldehyde dehydrogenase family 9 member A1: aldh9a1b, aldh9a1a.1, 116334435, 116334439; aldehyde dehydrogenase family 7 member A1: aldh7a1.
  Links Glycerol and Triacylglycerol. Glycerol + Fatty acid <=> Triacylglycerol (R01350, EC 3.1.1.34). Catalysed by lipoprotein lipase: lpla (116309207), lpl2a (116309219).
  Links Triacylglycerol and 1,2-Diacyl-sn-glycerol. Triacylglycerol + H2O <=> 1,2-Diacyl-sn-glycerol + Fatty acid (R02250, EC 3.1.1.3). Catalysed by bile salt-stimulated lipase: 116319617, 116319620, 116319658; patatin-like phospholipase domain-containing protein 3: pnpla3 (116316270); patatin-like phospholipase domain-containing protein 2: 116313958, 116314001, pnpla2 (116326215), 116330832; hepatic triacylglycerol lipase: lipca (116334632); endothelial lipase: lipg (116311041).
  1,2-Diacyl-sn-glycerol <=> Phosphatidate. Phosphatidate + H2O <=> 1,2-Diacyl-sn-glycerol + Orthophosphate (R02239, EC 3.1.3.4). Catalysed by phospholipid phosphatase: plpp1b (116310510), 116310564, 116314746, plpp2b (116317340), ppap2d (116317637), plpp2a (116318021), plpp3 (116331101), plpp1a (116331695); phosphatidate phosphatase LPIN: lpin1b (116309555), lpin1a (116313262), 116315984, lpin2 (116316917), zgc:123305 (116326489); diacylglycerol diphosphate phosphatase / phosphatidate phosphatase: plpp5 (116310999), plpp4 (116318517).
  Phosphatidylserine <=> Phosphatidylethanolamine. Phosphatidylserine <=> Phosphatidylethanolamine + CO2 (R02055, EC 4.1.1.65). Catalysed by phosphatidylserine decarboxylase: pisd (116321966).
  Phosphatidylethanolamine <=> Phosphatidate. Phosphatidylethanolamine + H2O <=> Ethanolamine + Phosphatidate (R02051, EC 3.1.4.4). Catalysed by phospholipase D1/2: pld1a (116318061), pld1b (116327243), pld2 (116330227); phospholipase D3/4: pld3 (116320354), 116322388, pld7 (116328123).
  Phosphatidate <=> CDP-diacylglycerol. CTP + Phosphatidate <=> Diphosphate + CDP-diacylglycerol (R01799, EC 2.7.7.41). Catalysed by phosphatidate cytidylyltransferase: cds2 (116322692), cds1 (116333340).
  Phosphatidylcholine <=> Phosphatidate. Phosphatidylcholine + H2O <=> Phosphatidate + Choline (R01310, EC 3.1.4.4). Catalysed by phospholipase D1/2: pld1a, pld1b, pld2; phospholipase D3/4: pld3, 116322388, pld7.
  Phosphatidate <=> 1-Acyl-sn-glycerol 3-phosphate. Phosphatidate + CoA <=> 1-Acyl-sn-glycerol 3-phosphate + Acyl-CoA (R02241, EC 2.3.1.51). Catalysed by lysophosphatidate acyltransferase: agpat2 (116316188); lysocardiolipin and lysophospholipid acyltransferase: lclat1 (116326047); lysophospholipid acyltransferase 1/2: mboat2b (116312502), mboat1 (116329734), mboat2a (116334729); lysophosphatidic acid acyltransferase / lysophosphatidylinositol acyltransferase: agpat3 (116315524), agpat4 (116322762); lysophosphatidiate acyltransferase: agpat5 (116322761).
  1,2-Diacyl-sn-glycerol <=> Phosphatidate. ATP + 1,2-Diacyl-sn-glycerol <=> ADP + Phosphatidate (R02240, EC 2.7.1.107). Catalysed by diacylglycerol kinase (ATP): si:dkey-172j4.3 (116310201), dgkh (116310488), dgkaa (116322006), dgki (116325443), dgkg (116326808), 116329687, dgkzb (116329710), dgkab (116329891), dgke (116331482), 116332517, dgkb (116334997), 116335327.
  Links Triacylglycerol and 1,2-Diacyl-sn-glycerol. Triacylglycerol + CoA <=> 1,2-Diacyl-sn-glycerol + Acyl-CoA (R02251, EC 2.3.1.20). Catalysed by diacylglycerol O-acyltransferase 1: 116322502, dgat1a (116322667), dgat1b (116331366); diacylglycerol O-acyltransferase 2: dgat2 (116320588), mogat3b (116330302).
  Phosphatidylcholine <=> (9Z,12Z,15Z)-Octadecatrienoic acid. Phosphatidylcholine + H2O <=> 1-Acyl-sn-glycero-3-phosphocholine + (9Z,12Z,15Z)-Octadecatrienoic acid (R07859, EC 3.1.1.4). Catalysed by secretory phospholipase A2: pla2g3 (116313206), pla2g12b (116314158), pla2g10 (116318392), 116318843, 116318853, 116320262, pla2g12a (116330009), 116333339, 120443021, proca1 (120443548); phospholipase B1, membrane-associated: 116312715, si:dkey-177p2.18 (120433196), plb1 (120434837); cytosolic phospholipase A2: 116312169, 116312178, pla2g4ab (116335050); calcium-independent phospholipase A2: pla2g6 (116312612); HRAS-like suppressor 3: 116317391, plaat1l (116325335), 116329041.
  Phosphatidylcholine <=> (9Z,12Z,15Z)-Octadecatrienoic acid. Phosphatidylcholine + H2O <=> 2-Acyl-sn-glycero-3-phosphocholine + (9Z,12Z,15Z)-Octadecatrienoic acid (R07860, EC 3.1.1.32). Catalysed by HRAS-like suppressor 3: 116317391, plaat1l, 116329041.
  Phosphatidylethanolamine <=> 1,2-Diacyl-sn-glycerol. Phosphatidylethanolamine + H2O <=> 1,2-Diacyl-sn-glycerol + Ethanolamine phosphate (R02052, EC 3.1.4.62). Catalysed by sphingomyelin synthase / ceramide phosphoethanolamine synthase / phosphatidylethanolamine phospholipase C: sgms2a (116330068), 116333766, sgms2b (116335897).
  Phosphatidylethanolamine <=> Phosphatidyl-N-methylethanolamine. S-Adenosyl-L-methionine + Phosphatidylethanolamine <=> S-Adenosyl-L-homocysteine + Phosphatidyl-N-methylethanolamine (R02056, EC 2.1.1.17). Catalysed by phosphatidylethanolamine/phosphatidyl-N-methylethanolamine N-methyltransferase: pemt (116330251).
  Phosphatidyl-N-methylethanolamine <=> Phosphatidyl-N-dimethylethanolamine. S-Adenosyl-L-methionine + Phosphatidyl-N-methylethanolamine <=> S-Adenosyl-L-homocysteine + Phosphatidyl-N-dimethylethanolamine (R03424, EC 2.1.1.71). Catalysed by phosphatidylethanolamine/phosphatidyl-N-methylethanolamine N-methyltransferase: pemt.
  Phosphatidyl-N-dimethylethanolamine <=> Phosphatidylcholine. S-Adenosyl-L-methionine + Phosphatidyl-N-dimethylethanolamine <=> S-Adenosyl-L-homocysteine + Phosphatidylcholine (R01320, EC 2.1.1.71). Catalysed by phosphatidylethanolamine/phosphatidyl-N-methylethanolamine N-methyltransferase: pemt.
  Phosphatidylethanolamine <=> 1,2-Diacyl-sn-glycerol. CDP-ethanolamine + 1,2-Diacyl-sn-glycerol <=> CMP + Phosphatidylethanolamine (R02057, EC 2.7.8.1). Catalysed by ethanolaminephosphotransferase: selenoi (116332266); choline/ethanolamine phosphotransferase: cept1b (116315062).
  Phosphatidylserine <=> Phosphatidylethanolamine. Phosphatidylethanolamine + L-Serine <=> Phosphatidylserine + Ethanolamine (R07376, EC 2.7.8.29). Catalysed by phosphatidylserine synthase 2: ptdss2 (116312035).
  ADP <=> ATP. ATP + NDP <=> ADP + Nucleoside triphosphate (R00331, EC 2.7.4.6). Catalysed by nucleoside-diphosphate kinase: 116311506, nme7 (116312989), 116313564, nme6 (116314088), nme3 (116314569), nme4 (116314585); adenylate/nucleoside-diphosphate kinase: ak9 (116310663).
  L-Ornithine <=> L-Glutamate 5-semialdehyde. L-Ornithine + 2-Oxoglutarate <=> L-Glutamate 5-semialdehyde + L-Glutamate (R00667, EC 2.6.1.13). Catalysed by ornithine--oxo-acid transaminase: oat (116328830).
  L-Glutamate 5-semialdehyde <=> L-Glutamyl 5-phosphate. L-Glutamate 5-semialdehyde + Orthophosphate + NADP+ <=> L-Glutamyl 5-phosphate + NADPH + H+ (R03313, EC 1.2.1.41). Catalysed by delta-1-pyrroline-5-carboxylate synthetase: 116318572, aldh18a1.
  L-Ornithine <=> Putrescine. L-Ornithine <=> Putrescine + CO2 (R00670, EC 4.1.1.17). Catalysed by ornithine decarboxylase: odc1 (116315211), 116321918, 116321929.
  N-Methylputrescine <=> 1-Methylpyrrolinium. N-Methylputrescine + Oxygen + H+ <=> 1-Methylpyrrolinium + Hydrogen peroxide + Ammonia (R04027, EC 1.4.3.21). Catalysed by primary-amine oxidase: aoc2.
  S-Adenosylmethioninamine + Putrescine <=> Spermidine. S-Adenosylmethioninamine + Putrescine <=> 5'-Methylthioadenosine + Spermidine (R01920, EC 2.5.1.16). Catalysed by spermidine synthase: srm (116309771).
  sn-Glycerol 3-phosphate <=> Glycerone phosphate. sn-Glycerol 3-phosphate + NAD+ <=> Glycerone phosphate + NADH + H+ (R00842, EC 1.1.1.8). Catalysed by glycerol-3-phosphate dehydrogenase (NAD+): 116310919, 116318451, gpd1b (116319299), 116332308.
  sn-Glycerol 3-phosphate <=> Glycerone phosphate. sn-Glycerol 3-phosphate + FAD <=> Glycerone phosphate + FADH2 (R00848, EC 1.1.5.3). Catalysed by glycerol-3-phosphate dehydrogenase: gpd2 (116310260).
  sn-Glycerol 3-phosphate <=> 1-Acyl-sn-glycerol 3-phosphate. sn-Glycerol 3-phosphate + Acyl-CoA <=> 1-Acyl-sn-glycerol 3-phosphate + CoA (R00851, EC 2.3.1.15). Catalysed by glycerol-3-phosphate O-acyltransferase 1/2: gpat2 (116310968), gpam (116327465); glycerol-3-phosphate O-acyltransferase 3/4: agpat9l (116311032), gpat3 (116321554), gpat4 (116322516), 116335698.
  D-Ribulose 5-phosphate <=> D-Xylulose 5-phosphate (R01529, EC 5.1.3.1). Catalysed by ribulose-phosphate 3-epimerase: rpe (116319307).
  4-Hydroxy-3-polyprenylbenzoate <=> 3,4-Dihydroxy-5-polyprenylbenzoate. 4-Hydroxy-3-polyprenylbenzoate + 2 Reduced [2Fe-2S] ferredoxin + Oxygen + 2 H+ <=> 3,4-Dihydroxy-5-polyprenylbenzoate + 2 Oxidized [2Fe-2S] ferredoxin + H2O (R08770, EC 1.14.15.45). Catalysed by 4-hydroxy-3-polyprenylbenzoate 5-hydroxylase / 2-methoxy-6-polyprenylphenol 4-hydroxylase: coq6 (116335856).
  3,4-Dihydroxy-5-polyprenylbenzoate <=> 3-Methoxy-4-hydroxy-5-polyprenylbenzoate. 3,4-Dihydroxy-5-polyprenylbenzoate + S-Adenosyl-L-methionine <=> 3-Methoxy-4-hydroxy-5-polyprenylbenzoate + S-Adenosyl-L-homocysteine (R08771, EC 2.1.1.114). Catalysed by polyprenyldihydroxybenzoate methyltransferase / 3-demethylubiquinol 3-O-methyltransferase: coq3 (116320611).
  3-Methoxy-4-hydroxy-5-polyprenylbenzoate <=> 2-Polyprenyl-6-methoxyphenol. 3-Methoxy-4-hydroxy-5-polyprenylbenzoate <=> 2-Polyprenyl-6-methoxyphenol + CO2 (R08772, EC 4.1.1.130). Catalysed by 4-hydroxy-3-methoxy-5-polyprenylbenzoate decarboxylase: coq4 (116331710).
  2-Polyprenyl-6-methoxyphenol <=> 2-Polyprenyl-6-methoxy-1,4-benzoquinone. 2-Polyprenyl-6-methoxyphenol + Oxygen <=> 2-Polyprenyl-6-methoxy-1,4-benzoquinone + H2O (R08773, EC 1.14.13.-). Catalysed by 4-hydroxy-3-polyprenylbenzoate 5-hydroxylase / 2-methoxy-6-polyprenylphenol 4-hydroxylase: coq6.
  2-Polyprenyl-6-methoxy-1,4-benzoquinone <=> 2-Polyprenyl-3-methyl-6-methoxy-1,4-benzoquinone. 2-Polyprenyl-6-methoxy-1,4-benzoquinone + S-Adenosyl-L-methionine <=> 2-Polyprenyl-3-methyl-6-methoxy-1,4-benzoquinone + S-Adenosyl-L-homocysteine (R08774). Catalysed by 2-methoxy-6-polyprenyl-1,4-benzoquinol methylase: coq5.
  2-Polyprenyl-3-methyl-6-methoxy-1,4-benzoquinone <=> 2-Polyprenyl-3-methyl-5-hydroxy-6-methoxy-1,4-benzoquinone. 2-Polyprenyl-3-methyl-6-methoxy-1,4-benzoquinone + Reduced acceptor + Oxygen <=> 2-Polyprenyl-3-methyl-5-hydroxy-6-methoxy-1,4-benzoquinone + Acceptor + H2O (R08775, EC 1.14.13.-). Catalysed by 3-demethoxyubiquinol 3-hydroxylase: coq7.
  2-Polyprenyl-3-methyl-5-hydroxy-6-methoxy-1,4-benzoquinone <=> Ubiquinone. 2-Polyprenyl-3-methyl-5-hydroxy-6-methoxy-1,4-benzoquinone + S-Adenosyl-L-methionine <=> Ubiquinone + S-Adenosyl-L-homocysteine (R08781, EC 2.1.1.64). Catalysed by polyprenyldihydroxybenzoate methyltransferase / 3-demethylubiquinol 3-O-methyltransferase: coq3.
  2-Polyprenyl-3-methyl-6-methoxy-1,4-benzoquinone <=> 2-Polyprenyl-3-methyl-5-hydroxy-6-methoxy-1,4-benzoquinone. 2-Polyprenyl-3-methyl-6-methoxy-1,4-benzoquinone + NADH + Oxygen <=> 2-Polyprenyl-3-methyl-5-hydroxy-6-methoxy-1,4-benzoquinone + NAD+ + H2O (R13408, EC 1.14.13.253). Catalysed by 3-demethoxyubiquinone 3-hydroxylase (NADH): coq7.
  D-Fructose 6-phosphate <=> D-Fructose 1,6-bisphosphate. ATP + D-Fructose 6-phosphate <=> ADP + D-Fructose 1,6-bisphosphate (R00756, EC 2.7.1.11). Catalysed by 6-phosphofructokinase 1: pfkpa (116311290), pfkmb (116320387), pfkma (116325823), 116331632, pfkla (116335373).
  D-Fructose 1,6-bisphosphate <=> Glycerone phosphate + D-Glyceraldehyde 3-phosphate (R01068, EC 4.1.2.13). Catalysed by fructose-bisphosphate aldolase, class I: aldocb (116313615), aldoca (116313880), aldob (116324098), aldoab (116327627).
  D-Glyceraldehyde 3-phosphate <=> Glycerone phosphate (R01015, EC 5.3.1.1). Catalysed by triosephosphate isomerase (TIM): 116311886, 116323807, 116323808.
  D-Glyceraldehyde 3-phosphate <=> 3-Phospho-D-glyceroyl phosphate. D-Glyceraldehyde 3-phosphate + Orthophosphate + NAD+ <=> 3-Phospho-D-glyceroyl phosphate + NADH + H+ (R01061, EC 1.2.1.12). Catalysed by glyceraldehyde 3-phosphate dehydrogenase (phosphorylating): 116312055, gapdh (116323792); glyceraldehyde-3-phosphate dehydrogenase (phosphorylating), spermatogenic: gapdhs (116314981).
  D-Glyceraldehyde 3-phosphate + D-Fructose 6-phosphate <=> D-Erythrose 4-phosphate + D-Xylulose 5-phosphate. D-Fructose 6-phosphate + D-Glyceraldehyde 3-phosphate <=> D-Erythrose 4-phosphate + D-Xylulose 5-phosphate (R01067, EC 2.2.1.1). Catalysed by transketolase: 116324689, 116328938, tktb (116330777).
  D-Glyceraldehyde 3-phosphate + Sedoheptulose 7-phosphate <=> D-Xylulose 5-phosphate + D-Ribose 5-phosphate. Sedoheptulose 7-phosphate + D-Glyceraldehyde 3-phosphate <=> D-Ribose 5-phosphate + D-Xylulose 5-phosphate (R01641, EC 2.2.1.1). Catalysed by transketolase: 116324689, 116328938, tktb.
  D-Ribose 5-phosphate <=> 5-Phospho-alpha-D-ribose 1-diphosphate. ATP + D-Ribose 5-phosphate <=> AMP + 5-Phospho-alpha-D-ribose 1-diphosphate (R01049, EC 2.7.6.1). Catalysed by ribose-phosphate pyrophosphokinase: 116323111, prps1b (116324584).
  D-Ribose 5-phosphate <=> D-Ribulose 5-phosphate (R01056, EC 5.3.1.6). Catalysed by ribose 5-phosphate isomerase A: rpia (116322070).
  D-Glyceraldehyde 3-phosphate + Sedoheptulose 7-phosphate <=> D-Erythrose 4-phosphate + D-Fructose 6-phosphate. Sedoheptulose 7-phosphate + D-Glyceraldehyde 3-phosphate <=> D-Erythrose 4-phosphate + D-Fructose 6-phosphate (R08575, EC 2.2.1.2). Catalysed by transaldolase: taldo1 (116323987).
  D-Fructose 6-phosphate <=> D-Fructose 1,6-bisphosphate. D-Fructose 1,6-bisphosphate + H2O <=> D-Fructose 6-phosphate + Orthophosphate (R00762, EC 3.1.3.11). Catalysed by fructose-1,6-bisphosphatase I: fbp1b (116316169), fbp2 (116333341), 116333345.
  L-2-Aminoadipate <=> 2-Oxoadipate. L-2-Aminoadipate + 2-Oxoglutarate <=> 2-Oxoadipate + L-Glutamate (R01939, EC 2.6.1.39). Catalysed by kynurenine/2-aminoadipate aminotransferase: aadat (116314328).
  2-Oxoadipate <=> Glutaryl-CoA. 2-Oxoadipate + CoA + NAD+ <=> Glutaryl-CoA + CO2 + NADH + H+ (R01933, EC 1.2.1.-). Catalysed by dihydrolipoyl dehydrogenase: dldh; 2-oxoglutarate dehydrogenase E2 component (dihydrolipoamide succinyltransferase): dlst, 116314110; 2-oxoadipate dehydrogenase E1 component: dhtkd1 (116332644).
